Cardiolipin Biosynthesis CL(8:0/16:0/i-18:0/i-21:0) (SMP0314306)

Organism: Mus musculus
Category: Metabolite Pathway / Metabolic

Summary:
Cardiolipin (CL) is an important component of the inner mitochondrial membrane where it constitutes about 20% of the total lipid composition. It is essential for the optimal function of numerous enzymes that are involved in mitochondrial energy metabolism (Wikipedia). Cardiolipin biosynthesis occurs mainly in the mitochondria, but there also exists an alternative synthesis route for CDP-diacylglycerol that takes place in the endoplasmic reticulum. This second route may supplement this pathway. All membrane-localized enzymes are coloured dark green in the image. First, dihydroxyacetone phosphate (or glycerone phosphate) from glycolysis is used by the cytosolic enzyme glycerol-3-phosphate dehydrogenase [NAD(+)] to synthesize sn-glycerol 3-phosphate. Second, the mitochondrial outer membrane enzyme glycerol-3-phosphate acyltransferase esterifies an acyl-group to the sn-1 position of sn-glycerol 3-phosphate to form 1-acyl-sn-glycerol 3-phosphate (lysophosphatidic acid or LPA). Third, the enzyme 1-acyl-sn-glycerol-3-phosphate acyltransferase converts LPA into phosphatidic acid (PA or 1,2-diacyl-sn-glycerol 3-phosphate) by esterifying an acyl-group to the sn-2 position of the glycerol backbone. PA is then transferred to the inner mitochondrial membrane to continue cardiolipin synthesis. Fourth, magnesium-dependent phosphatidate cytidylyltransferase catalyzes the conversion of PA into CDP-diacylglycerol. Fifth, CDP-diacylglycerol--glycerol-3-phosphate 3-phosphatidyltransferase synthesizes phosphatidylglycerophosphate (PGP). Sixth, phosphatidylglycerophosphatase and protein-tyrosine phosphatase dephosphorylates PGP to form phosphatidylglycerol (PG). Last, cardiolipin synthase catalyzes the synthesis of cardiolipin by transferring a phosphatidyl group from a second CDP-diacylglycerol to PG. It requires a divalent metal cation cofactor.

Reactions among these elements:
1. Dihydroxyacetone phosphate + NADH => Glycerol 3-phosphate + NAD; enzyme: Glycerol-3-phosphate dehydrogenase [NAD(+)], cytoplasmic (Gpd1)
2. Octanoyl-CoA + Glycerol 3-phosphate => Coenzyme A + LysoPA(8:0/0:0); enzyme: Glycerol-3-phosphate acyltransferase (Gpam)

Proteins:
Glycerol-3-phosphate dehydrogenase [NAD(+)], cytoplasmic (Gpd1, P13707); Glycerol-3-phosphate dehydrogenase [NAD(+)], cytoplasmic (Gpd1, Q5DTS5); 1-Acyl-sn-glycerol-3-phosphate acyltransferase epsilon (Agpat5, Q9D1E8); 1-acyl-sn-glycerol-3-phosphate acyltransferase epsilon (Agpat5, Q8CGN6); Phosphatidate cytidylyltransferase 2 (Cds2, Q99L43); Phosphatidate cytidylyltransferase 2 (Cds2, Q6NSU1); CDP-diacylglycerol--glycerol-3-phosphate 3-phosphatidyltransferase, mitochondrial (Pgs1, Q8BHF7); CDP-diacylglycerol--glycerol-3-phosphate 3-phosphatidyltransferase, mitochondrial (Pgs1, Q8R4R7); Phosphatidylglycerophosphatase and protein-tyrosine phosphatase 1 (Ptpmt1, Q66GT5); Phosphatidylglycerophosphatase and protein-tyrosine phosphatase 1 (Ptpmt1, Q9D622); Glycerol-3-phosphate acyltransferase; Cardiolipin synthase

Genes in the diagram:
Gpam, Crls1

Metabolites:
CDP-DG(i-18:0/i-21:0); Coenzyme A; Cytidine monophosphate; Cytidine triphosphate; Dihydroxyacetone phosphate; Glycerol 3-phosphate; Hydrogen Ion; LysoPA(8:0/0:0); NAD; NADH; Octanoyl-CoA; PA(8:0/16:0); PG(16:0/16:0); Phosphate; Pyrophosphate; Water

References:
PMID 3027100, PMID 3755721, PMID 3015943, PMID 1721057, PMID 16682971, PMID 16141072